Methane metabolism in Bacteroides sp. An19 & An51A & An269 & An279 & CAG:702 (metagenomic species pangenome msp_0349)
Subsystem of Gut microbiome atlas model msp_0349, a genome-scale metabolic model of Bacteroides sp. An19 & An51A & An269 & An279 & CAG:702 (metagenomic species pangenome msp_0349). It holds 5 reactions.
The model file names no subsystems; reactions are grouped by the subsystem or pathway that their identifiers have in BiGG, VMH, KEGG or MetaCyc, so a group may be only a fragment of its pathway.

- NADP + Formate → NADPH + CO2 in the cytosol. Formate:NADP+ oxidoreductase (EC 1.2.1.43), no gene assigned.
- H2O + CO + Oxidizedferredoxin ⇌ CO2 + 3 H+ + Reducedferredoxin in the cytosol. carbon-monoxide,water:ferredoxin oxidoreductase (EC 1.2.7.4), no gene assigned.
- ATP + D-fructose-6-phosphate → ADP + D-fructose-1,6-bisphosphate in the cytosol. ATP:D-fructose-6-phosphate 1-phosphotransferase (EC 2.7.1.11), no gene assigned.
- H2O + D-fructose-1,6-bisphosphate → Phosphate + H+ + D-fructose-6-phosphate in the cytosol. D-Fructose-1,6-bisphosphate 1-phosphohydrolase (EC 3.1.3.11), no gene assigned.
- D-fructose-1,6-bisphosphate ⇌ Glycerone-phosphate + Glyceraldehyde3-phosphate in the cytosol. D-Fructose-1,6-bisphosphate D-glyceraldehyde-3-phosphate-lyase (EC 4.1.2.13), no gene assigned.